Stanieria-Cyanosphaera (paromita98/RECONSTRUCTION-OF-GENOME-SCALE-METABOLIC-MODEL): Rubisco shunt
Organism: Stanieria cyanosphaera
28 reactions and 9 genes.

- 2-Phospho-D-glycerate <=> H2O + Phosphoenolpyruvate in the cytosol. 2-phospho-D-glycerate hydro-lyase (phosphoenolpyruvate-forming) (EC 4.2.1.11), encoded by NC_019748_1_716775_718037.
- H+ + ADP + Phosphoenolpyruvate => Pyruvate + ATP in the cytosol. ATP:pyruvate 2-O-phosphotransferase (EC 2.7.1.40), encoded by NC_019748_1_1276876_1275155 or NC_019748_1_433252_431846.
- H+ + Phosphoenolpyruvate + GDP => Pyruvate + GTP in the cytosol. GTP:pyruvate 2-O-phosphotransferase (EC 2.7.1.40), encoded by NC_019748_1_1276876_1275155 or NC_019748_1_433252_431846.
- H+ + Phosphoenolpyruvate + CDP => Pyruvate + CTP in the cytosol. CTP:pyruvate 2-O-phosphotransferase (EC 2.7.1.40), encoded by NC_019748_1_1276876_1275155 or NC_019748_1_433252_431846.
- H+ + UDP + Phosphoenolpyruvate => Pyruvate + UTP in the cytosol. UTP:pyruvate 2-O-phosphotransferase (EC 2.7.1.40), encoded by NC_019748_1_1276876_1275155 or NC_019748_1_433252_431846.
- H+ + Phosphoenolpyruvate + IDP => Pyruvate + ITP in the cytosol. ITP:pyruvate 2-O-phosphotransferase (EC 2.7.1.40), encoded by NC_019748_1_1276876_1275155 or NC_019748_1_433252_431846.
- H+ + Phosphoenolpyruvate + dADP => Pyruvate + dATP in the cytosol. dATP:pyruvate 2-O-phosphotransferase (EC 2.7.1.40), encoded by NC_019748_1_1276876_1275155 or NC_019748_1_433252_431846.
- H+ + Phosphoenolpyruvate + dGDP => Pyruvate + dGTP in the cytosol. dGTP:pyruvate 2-O-phosphotransferase (EC 2.7.1.40), encoded by NC_019748_1_1276876_1275155 or NC_019748_1_433252_431846.
- H+ + Phosphoenolpyruvate + NDP => Pyruvate + NTP in the cytosol. NTP:pyruvate O2-phosphotransferase (EC 2.7.1.40), encoded by NC_019748_1_1276876_1275155 or NC_019748_1_433252_431846.
- 2-Phospho-D-glycerate <=> 3-Phosphoglycerate in the cytosol. 2-Phospho-D-glycerate 2,3-phosphomutase (EC 5.4.2.12), encoded by NC_019748_1_3184955_3186481.
- 3-Phospho-D-erythronate <=> H2O + Phosphoenol-4-deoxy-3-tetrulosonate in the cytosol. 3-Phospho-D-erythronate hydro-lyase (EC 4.2.1.11), encoded by NC_019748_1_716775_718037.
- L-ribulose-5-phosphate <=> L-Xylulose 5-phosphate in the cytosol. Ribulose Phosphate 3 Epimerase (EC 5.1.3.1), encoded by NC_019748_1_3090727_3091419.
- H2O + CO2 + D-Ribulose 1,5-bisphosphate => 2 H+ + 2 3-Phosphoglycerate in the cytosol. 3-phospho-D-glycerate carboxy-lyase (dimerizing; D-ribulose-1,5-bisphosphate-forming) (EC 4.1.1.39), encoded by NC_019748_1_370463_369048.
- ribose-5-phosphate <=> D-Ribulose5-phosphate in the cytosol. D-ribose-5-phosphate aldose-ketose-isomerase (EC 5.3.1.6), no gene assigned.
- ATP + D-Ribulose5-phosphate => H+ + D-Ribulose 1,5-bisphosphate + ADP in the cytosol. ATP:D-ribulose-5-phosphate 1-phosphotransferase (EC 2.7.1.19), encoded by NC_019748_1_853544_852552.
- O2 + D-Ribulose 1,5-bisphosphate => 2 H+ + 3-Phosphoglycerate + 2-Phosphoglycolate in the cytosol. D-Ribulose 1,5-bisphosphate oxygenase (EC 4.1.1.39), encoded by NC_019748_1_370463_369048.
- D-Ribulose5-phosphate <=> D-Xylulose5-phosphate in the cytosol. D-Ribulose-5-phosphate 3-epimerase (EC 5.1.3.1), encoded by NC_019748_1_3090727_3091419.
- D-fructose-6-phosphate + Glyceraldehyde3-phosphate <=> D-Xylulose5-phosphate + D-Erythrose4-phosphate in the cytosol. D-Fructose 6-phosphate:D-glyceraldehyde-3-phosphate glycolaldehyde transferase (EC 2.2.1.1), encoded by NC_019748_1_1025209_1027197.
- Glyceraldehyde3-phosphate + Sedoheptulose7-phosphate <=> ribose-5-phosphate + D-Xylulose5-phosphate in the cytosol. Sedoheptulose-7-phosphate:D-glyceraldehyde-3-phosphate glycolaldehyde transferase (EC 2.2.1.1), encoded by NC_019748_1_1025209_1027197.
- ribose-5-phosphate + Aminofructose 6-phosphate <=> Sedoheptulose7-phosphate + Iminoerythrose 4-phosphate in the cytosol. sedoheptulose-7-phosphate:D-glyceraldehyde-3-phosphate glycolaldehydetransferase (EC 2.2.1.1), encoded by NC_019748_1_1025209_1027197.
- Glyceraldehyde3-phosphate + Sedoheptulose7-phosphate <=> D-fructose-6-phosphate + D-Erythrose4-phosphate in the cytosol. sedoheptulose-7-phosphate:D-glyceraldehyde-3-phosphate glyceronetransferase (EC 2.2.1.2), encoded by NC_019748_1_3430722_3429640.
- Glyceraldehyde3-phosphate + 6-O-phosphonato-beta-D-fructofuranose <=> D-Xylulose5-phosphate + D-Erythrose4-phosphate in the cytosol. beta-D-Fructose 6-phosphate:D-glyceraldehyde-3-phosphate glycolaldehyde transferase (EC 2.2.1.1), encoded by NC_019748_1_1025209_1027197.
- TPP + D-Xylulose5-phosphate <=> Glyceraldehyde3-phosphate + 2-(1,2-Dihydroxyethyl)-TPP in the cytosol. D-xylulose-5-phosphate:thiamin diphosphate glycolaldehydetransferase (EC 2.2.1.1), encoded by NC_019748_1_1025209_1027197.
- Glyceraldehyde3-phosphate + Sedoheptulose7-phosphate <=> D-Xylulose5-phosphate + alpha-D-Ribose 5-phosphate in the cytosol. Sedoheptulose-7-phosphate:D-glyceraldehyde-3-phosphate glycolaldehyde transferase (EC 2.2.1.1), encoded by NC_019748_1_1025209_1027197.
- alpha-D-Ribose 5-phosphate <=> D-Ribulose5-phosphate in the cytosol. D-ribose-5-phosphate aldose-ketose-isomerase (EC 5.3.1.6), no gene assigned.
- Aminofructose 6-phosphate + alpha-D-Ribose 5-phosphate <=> Sedoheptulose7-phosphate + Iminoerythrose 4-phosphate in the cytosol. sedoheptulose-7-phosphate:D-glyceraldehyde-3-phosphate glycolaldehydetransferase (EC 2.2.1.1), encoded by NC_019748_1_1025209_1027197.
- TPP + Sedoheptulose7-phosphate <=> ribose-5-phosphate + 2-(1,2-Dihydroxyethyl)-TPP in the cytosol. D-Sedoheptulose-7-phosphate:thiamin diphosphate glycolaldehydetransferase (EC 2.2.1.1), encoded by NC_019748_1_1025209_1027197.
- TPP + Sedoheptulose7-phosphate <=> 2-(1,2-Dihydroxyethyl)-TPP + alpha-D-Ribose 5-phosphate in the cytosol. D-Sedoheptulose-7-phosphate:thiamin diphosphate glycolaldehydetransferase (EC 2.2.1.1), encoded by NC_019748_1_1025209_1027197.